v3.0.0_optimized (paulflang/cell_cycle_petab): genome-scale metabolic model of an organism or community that the file does not name
File v3.0.0_optimized.sbml in the GitHub repository paulflang/cell_cycle_petab.

The model has 157 reactions, 50 metabolites and 0 genes. Metabolites by compartment: cell 50.

Subsystems (reactions, genes):
- Reactions with no subsystem: 137, 0
- Exchange and demand reactions: 20, 0